ATP-driven transport in an organism or community that the file does not name
Subsystem of SRR9222152.asm1 (Gibbons-Lab/2021_microbiome_course_data), a genome-scale metabolic model of an organism or community that the file does not name. It holds 11 reactions and 9 genes.
The model file names no subsystems; reactions are grouped by the subsystem or pathway that their identifiers have in BiGG, VMH, KEGG or MetaCyc, so a group may be only a fragment of its pathway.

- L-Arginine [extracellular space] + ATP [cytosol] + H2O [cytosol] → ADP [cytosol] + L-Arginine [cytosol] + H+ [cytosol] + Phosphate [cytosol]. L-arginine transport via ABC system (EC 3.6.3.21), encoded by k141_103_37 or k141_1195_48 or k141_1539_124 or k141_1539_71 or k141_2115_38.
- L-Asparagine [extracellular space] + ATP [cytosol] + H2O [cytosol] → ADP [cytosol] + L-Asparagine [cytosol] + H+ [cytosol] + Phosphate [cytosol]. L-asparagine transport via ABC system, encoded by k141_1195_48 or k141_1539_124 or k141_1539_71.
- ATP [cytosol] + Glycine [extracellular space] + H2O [cytosol] → ADP [cytosol] + Glycine [cytosol] + H+ [cytosol] + Phosphate [cytosol]. Glycine transport via ABC system, encoded by k141_1195_48 or k141_1539_124 or k141_1539_71.
- ATP [cytosol] + H2O [cytosol] + L-Lysine [extracellular space] → ADP [cytosol] + H+ [cytosol] + L-Lysine [cytosol] + Phosphate [cytosol]. L-lysine transport via ABC system (EC 3.6.3.21), encoded by k141_1195_48 or k141_1539_124 or k141_1539_71.
- ATP [cytosol] + H2O [cytosol] + Sodium [extracellular space] → ADP [cytosol] + H+ [cytosol] + Sodium [cytosol] + Phosphate [cytosol]. NAabc, encoded by k141_1675_23.
- ATP [cytosol] + H2O [cytosol] + Nitrate [extracellular space] → ADP [cytosol] + H+ [cytosol] + Nitrate [cytosol] + Phosphate [cytosol]. NO3abc, encoded by k141_1975_14 or k141_584_26.
- ATP [cytosol] + H2O [cytosol] + L-Phenylalanine [extracellular space] → ADP [cytosol] + H+ [cytosol] + L-Phenylalanine [cytosol] + Phosphate [cytosol]. PHEabc, encoded by k141_1195_48 or k141_1539_124 or k141_1539_71.
- ATP [cytosol] + H2O [cytosol] + L-Serine [extracellular space] → ADP [cytosol] + H+ [cytosol] + Phosphate [cytosol] + L-Serine [cytosol]. L-serine transport via ABC system, encoded by k141_1195_48 or k141_1539_124 or k141_1539_71.
- ATP [cytosol] + H2O [cytosol] + L-Threonine [extracellular space] → ADP [cytosol] + H+ [cytosol] + Phosphate [cytosol] + L-Threonine [cytosol]. L-threonine transport via ABC system, encoded by k141_1195_48 or k141_1195_51 or k141_1539_124 or k141_1539_71.
- ATP [cytosol] + H2O [cytosol] + L-Tryptophan [extracellular space] → ADP [cytosol] + H+ [cytosol] + Phosphate [cytosol] + L-Tryptophan [cytosol]. TRPabc, encoded by k141_1195_48 or k141_1539_124 or k141_1539_71.
- ATP [cytosol] + H2O [cytosol] + L-Tyrosine [extracellular space] → ADP [cytosol] + H+ [cytosol] + Phosphate [cytosol] + L-Tyrosine [cytosol]. TYRabc, encoded by k141_1195_48 or k141_1539_124 or k141_1539_71.